One subsystem of AGORA 1.03 Bifidobacterium longum longum BBMN68, a genome-scale metabolic model of Bifidobacterium longum longum BBMN68: 23 reactions and 13 genes.

reaction | equation | compartment | EC | gene rule | PMID
dihydroxy-acid dehydratase (2,3-dihydroxy-3-methylbutanoate) | (R)-2,3-Dihydroxy-3-methylbutanoate -> 3-methyl-2-oxobutanoate + Water | cytosol | 4.2.1.9 | 890402.8.peg.14 | -
3-methyl-2-oxobutanoate synthase | 3-Carboxy-3-hydroxy-4-methylpentanoate + Coenzyme A + proton <-> 3-methyl-2-oxobutanoate + Acetyl-CoA + Water | cytosol | - | 890402.8.peg.1259 | -
2-oxoisovalerate dehydrogenase (acylating; 3-methyl-2-oxobutanoate) | 3-methyl-2-oxobutanoate + Coenzyme A + Nicotinamide adenine dinucleotide -> carbon dioxide + isobutyryl-CoA(4-) + Nicotinamide adenine dinucleotide - reduced | cytosol | 1.2.1.25 | - | -
Valine Transaminase | 2-Oxoglutarate + L-valine <-> 3-methyl-2-oxobutanoate + L-glutamate(1-) | cytosol | 2.6.1.42, 2.6.1.6 | 890402.8.peg.609 | -
Valine-pyruvate aminotransferase, reversible | pyruvate + L-valine <-> 3-methyl-2-oxobutanoate + L-alanine | cytosol | 2.6.1.66 | 890402.8.peg.1834 | -
Isoleucine Transaminase | 2-Oxoglutarate + L-isoleucine <-> 3-methyl-2-oxopentanoate + L-glutamate(1-) | cytosol | 2.6.1.42 | 890402.8.peg.609 | -
2-oxoisovalerate dehydrogenase (acylating; 3-methyl-2-oxopentanoate) | 3-methyl-2-oxopentanoate + Coenzyme A + Nicotinamide adenine dinucleotide -> 2-methylbutanoyl-CoA(4-) + carbon dioxide + Nicotinamide adenine dinucleotide - reduced | cytosol | 1.2.1, 1.2.1.25 | - | -
Leucine Transaminase | 2-Oxoglutarate + L-leucine <-> 4-methyl-2-oxopentanoate + L-glutamate(1-) | cytosol | 2.6.1.42, 2.6.1.6, 2.6.1.67 | 890402.3.peg.606 | -
2-oxoisovalerate dehydrogenase (acylating; 4-methyl-2-oxopentaoate) | 4-methyl-2-oxopentanoate + Coenzyme A + Nicotinamide adenine dinucleotide <-> carbon dioxide + Isovaleryl-CoA + Nicotinamide adenine dinucleotide - reduced | cytosol | 1.2.1, 1.2.1.25 | - | -
3 hydroxyisobutyrate dehydrogenase | 3-hydroxy-2-methylpropanoate + Nicotinamide adenine dinucleotide -> 2-methyl-3-oxopropanoate + proton + Nicotinamide adenine dinucleotide - reduced | cytosol | - | 890402.8.peg.105 | -
3-isopropylmalate dehydrogenase (EC 1.1.1.85) | 3-Carboxy-2-hydroxy-4-methylpentanoate + Nicotinamide adenine dinucleotide <-> 3-Carboxy-4-methyl-2-oxopentanoate + proton + Nicotinamide adenine dinucleotide - reduced | cytosol | - | 890402.8.peg.1019 | -
3-isopropylmalate dehydratase | 3-Carboxy-2-hydroxy-4-methylpentanoate <-> 2-Isopropylmaleate + Water | cytosol | 4.2.1.33 | 890402.8.peg.1573 and 890402.8.peg.1574 | -
2-isopropylmalate hydratase | 2-Isopropylmaleate + Water <-> 3-Carboxy-3-hydroxy-4-methylpentanoate | cytosol | 4.2.1.33 | 890402.8.peg.1573 and 890402.8.peg.1574 | -
ketol-acid reductoisomerase (2,3-dihydroxy-3-methylbutanoate) | (R)-2,3-Dihydroxy-3-methylbutanoate + Nicotinamide adenine dinucleotide phosphate <-> (S)-2-Acetolactate + proton + Nicotinamide adenine dinucleotide phosphate - reduced | cytosol | 1.1.1.383, 1.1.1.86 | 890402.8.peg.1299 or 890402.8.peg.1301 | -
2-Acetolactate pyruvate-lyase (carboxylating) | (S)-2-Acetolactate + Thiamine diphosphate <-> Hydroxy ethyl Thiamin diphosphate + pyruvate | cytosol | 2.2.1.6 | 890402.8.peg.1092 and 890402.8.peg.1093 | -
(S)-2-Aceto-2-hydroxybutanoate pyruvate-lyase (carboxylating) | 2-Oxobutanoate + Hydroxy ethyl Thiamin diphosphate <-> (S)-2-Aceto-2-hydroxybutanoate + Thiamine diphosphate | cytosol | - | 890402.8.peg.1092 and 890402.8.peg.1093 | -
(S)-2-Aceto-2-hydroxybutanoate isomerase | (S)-2-Aceto-2-hydroxybutanoate <-> (R)-3-Hydroxy-3-methyl-2-oxopentanoate | cytosol | - | 890402.8.peg.1301 or 890402.8.peg.1299 | -
(R)-2,3-Dihydroxy-3-methylpentanoate:NADP+ oxidoreductase | (R)-2,3-Dihydroxy-3-methylpentanoate + Nicotinamide adenine dinucleotide phosphate <-> (R)-3-Hydroxy-3-methyl-2-oxopentanoate + proton + Nicotinamide adenine dinucleotide phosphate - reduced | cytosol | - | 890402.8.peg.1301 or 890402.8.peg.1299 | -
ketol-acid reductoisomerase (2-Acetolactate) | (S)-2-Aceto-2-hydroxybutanoate + proton + Nicotinamide adenine dinucleotide phosphate - reduced <-> (R)-2,3-Dihydroxy-3-methylpentanoate + Nicotinamide adenine dinucleotide phosphate | cytosol | 1.1.1.86 | 890402.8.peg.1299 or 890402.8.peg.1301 | -
Dihydroxy-acid dehydratase (2,3-dihydroxy-3-methylpentanoate) | (R)-2,3-Dihydroxy-3-methylpentanoate -> 3-methyl-2-oxopentanoate + Water | cytosol | 4.2.1.9 | 890402.8.peg.14 | -
pyruvatethiamin diphosphate acetaldehydetransferase | proton + pyruvate + Thiamine diphosphate -> carbon dioxide + Hydroxy ethyl Thiamin diphosphate | cytosol | - | 890402.8.peg.1092 and 890402.8.peg.1093 | -
(S)-2-Acetolactate isomerase | (S)-2-Acetolactate <-> 2-Oxo-3-hydroxyisovalerate | cytosol | - | 890402.8.peg.1301 or 890402.8.peg.1299 | -
ketol-acid reductoisomerase (2,3-dihydroxy-3-methylbutanoate) | (R)-2,3-Dihydroxy-3-methylbutanoate + Nicotinamide adenine dinucleotide phosphate <-> 2-Oxo-3-hydroxyisovalerate + proton + Nicotinamide adenine dinucleotide phosphate - reduced | cytosol | - | 890402.8.peg.1299 or 890402.8.peg.1301 | -

Subsystem: Valine, leucine, and isoleucine metabolism